Lysine degradation in Capnocytophaga sputigena
Subsystem of 1019.50 (emmamglass/Bacterial_Pathogens_GENRE_Database), a genome-scale metabolic model of Capnocytophaga sputigena. It holds 4 reactions and 3 genes.
The model file names no subsystems; reactions are grouped by the subsystem or pathway that their identifiers have in BiGG, VMH, KEGG or MetaCyc, so a group may be only a fragment of its pathway.
The model names genes by KEGG entries, such as cspu:CGC55_12450. These are probably homologs, not this organism's own genes.

- 2-Oxoadipate + Lipoamide <=> S-Glutaryldihydrolipoamide-E + CO2 in the cytosol. 2-Oxoglutarate Dehydrogenase E1 Component, Putative / Oxoglutarate Decarboxylase, Putative / Alpha-Ketoglutaric Dehydrogenase, Putative (EC 1.2.4.2), encoded by cspu:CGC55_12450.
- Glutaryl-CoA + Dihydrolipoamide <=> CoA + H+ + S-Glutaryldihydrolipoamide-E in the cytosol. 2-oxoacid dehydrogenase family protein (EC 2.3.1.61), encoded by cspu:CGC55_12690 or cspu:CGC55_12465.
- L-Lysine + H+ => Cadaverine + CO2 in the cytosol. L-Lysine Carboxy-Lyase (Cadaverine-Forming) (EC 4.1.1.18), no gene assigned.
- N6,N6,N6-Trimethyl-L-lysine + 2 Protein <=> 2 H2O + Protein N6,N6,N6-trimethyl-L-lysine in the cytosol. rxn11598 (EC 3.4.-.-), no gene assigned.